blankName (saracardoso/Metabolic_Models): Nicotinate and nicotinamide metabolism
Organism: Homo sapiens
32 reactions and 48 genes.

1. MAR00712, EC 1.1.1.42
   isocitrate + NADP+ => AKG + CO2 + NADPH  (peroxisome)
   Genes: IDH1 or IDH2
   Evidence: PMID 15173171, 10521434

2. MAR03992, EC 1.6.2.2
   2 ferricytochrome B5 + NADH => 2 ferrocytochrome B5 + H+ + NAD+  (cytosol)
   Genes: CYB5R4 or CYB5R3 or CYB5R1 or CYB5R2 or CYB5R5
   Evidence: PMID 2500149, 6841358, 7294831, 8143727 Closed in the default model.

3. MAR04228, EC 1.13.11.6
   3-hydroxyanthranilate + O2 => 2-amino-3-carboxymuconate semialdehyde + H+  (cytosol)
   Genes: HAAO
   Evidence: PMID 12007609

4. MAR04263, EC 3.6.1.22
   H2O + NAD+ => AMP + 2 H+ + nicotinamide D-ribonucleotide  (cytosol)
   Genes: NUDT12 Closed in the default model.

5. MAR04259, EC 3.5.1.42
   H2O + nicotinamide D-ribonucleotide => H+ + NH3 + nicotinate ribonucleotide  (cytosol)
   Evidence: PMID 7021549 Closed in the default model.

6. MAR04252, EC 3.1.3.5
   H2O + nicotinate ribonucleotide => nicotinate D-ribonucleoside + Pi  (cytosol)
   Genes: ACP3 or NT5C2 or NT5C1A or NT5C3A or NT5C or NT5E or NT5C3B or RBAK or NT5C1B or NT5M or NT5C1B-RDH14
   Evidence: PMID 11690631, 17405878, 6284244, 7999131 Closed in the default model.

7. MAR04253
   ATP + nicotinate D-ribonucleoside => ADP + H+ + nicotinate ribonucleotide  (cytosol)
   Genes: NMRK2 or NMRK1 Closed in the default model.

8. MAR04254, EC 2.4.2.11
   H+ + nicotinate + PRPP <=> nicotinate ribonucleotide + PPi  (cytosol)
   Genes: NAPRT
   Evidence: PMID 17604275

9. MAR04257, EC 2.7.7.1, 2.7.7.18
   ATP + H+ + nicotinate ribonucleotide <=> deamido-NAD + PPi  (cytosol)
   Genes: NMNAT2 or NMNAT3 or NMNAT1

10. MAR04255, EC 3.6.1.22, 3.6.1.9
   deamido-NAD + H2O => AMP + 2 H+ + nicotinate ribonucleotide  (cytosol)
   Genes: NUDT12 or ENPP3 or ENPP1
   Evidence: PMID 11579996, 11946484 Closed in the default model.

11. MAR04260, EC 6.3.5.1
   ATP + deamido-NAD + glutamine + H2O => AMP + glutamate + H+ + NAD+ + PPi  (cytosol)
   Genes: NADSYN1
   Evidence: PMID 11947665, 12547821, 2107886

12. MAR04261, EC 6.3.5.1
   ATP + deamido-NAD + NH3 => AMP + NAD+ + PPi  (cytosol)
   Genes: NADSYN1

13. MAR04662, EC 2.4.2.1
   nicotinate D-ribonucleoside + Pi => H+ + nicotinate + ribose-1-phosphate  (cytosol)
   Genes: PNP
   Evidence: PMID 2301, 37803 Closed in the default model.

14. MAR08791, EC 2.4.2.1
   H+ + nicotinamide + ribose-1-phosphate => nicotinamide ribonucleoside + Pi  (cytosol)
   Genes: PNP Closed in the default model.

15. MAR04265, EC 2.7.1.22
   ATP + nicotinamide ribonucleoside => ADP + H+ + nicotinamide D-ribonucleotide  (cytosol)
   Genes: NMRK2 or NMRK1 Closed in the default model.

16. MAR04262, EC 2.4.2.12
   nicotinamide D-ribonucleotide + PPi <=> H+ + nicotinamide + PRPP  (cytosol)
   Genes: NAMPT
   Evidence: PMID 12555668, 1443581, 14612543, 4344987, 6176238

17. MAR07676, EC 2.1.1.1
   nicotinamide + SAM => 1-methylnicotinamide + SAH  (cytosol)
   Genes: NNMT

18. MAR04251, EC 2.4.2.19
   2 H+ + PRPP + quinolinate => CO2 + nicotinate ribonucleotide + PPi  (cytosol)
   Genes: QPRT
   Evidence: PMID 17868694 Closed in the default model.

19. MAR04264, EC 3.1.3.5
   H2O + nicotinamide D-ribonucleotide => nicotinamide ribonucleoside + Pi  (cytosol)
   Genes: ACP3 or NT5C2 or NT5C1A or NT5C3A or NT5C or NT5E or NT5C3B or NT5C1B or NT5M or NT5C1B-RDH14 Closed in the default model.

20. Nicotinamide-Nucleotide Adenylyltransferase, EC 2.7.4.6
   ATP + H+ + nicotinamide D-ribonucleotide => NAD+ + PPi  (cytosol)
   Genes: NMNAT2 or NMNAT3

21. MAR04267, EC 2.7.7.1
   ATP + H+ + nicotinamide D-ribonucleotide => NAD+ + PPi  (mitochondria)
   Genes: NMNAT2 or NMNAT3 or NMNAT1 Closed in the default model.

22. MAR04269, EC 2.7.1.23
   ATP + NAD+ => ADP + H+ + NADP+  (cytosol)
   Genes: NADK or NADK2
   Evidence: PMID 11594753

23. MAR04270, EC 3.1.3.2
   H2O + NADP+ => NAD+ + Pi  (cytosol)
   Genes: ACP3 or ACP5 or ACP4 or ACP1 or PXYLP1 or ACP6 or ACP7 Closed in the default model.

24. MAR04276, EC 2.7.7.1
   ATP + H+ + nicotinate ribonucleotide => deamido-NAD + PPi  (nucleus)
   Genes: NMNAT1 Closed in the default model.

25. MAR04278, EC 6.3.5.1
   ATP + deamido-NAD + NH3 => AMP + NAD+ + PPi  (nucleus)
   Genes: NADSYN1

26. MAR07142, EC 3.2.2.5
   H2O + NAD+ => ADP-ribose + H+ + nicotinamide  (extracellular)
   Genes: CD38 or BST1 Closed in the default model.

27. MAR07143, EC 3.2.2.5
   H2O + NAD+ => ADP-ribose + H+ + nicotinamide  (cytosol)
   Genes: CD38 or BST1 Closed in the default model.

28. MAR07623, EC 2.4.2.31
   [protein]-L-arginine + NAD+ => [protein]-omega-N-(ADP-D-ribosyl)-L-arginine + H+ + nicotinamide  (cytosol)
   Genes: SIRT6 or ART4 or ART1 or ART3 or ART5

29. MAR07625, EC 2.4.2.31
   [protein]-L-arginine + H2O + NAD+ => [protein] + H+ + N(omega)-(ADP-D-ribosyl)-L-arginine + nicotinamide  (cytosol)
   Genes: SIRT6 or ART4 or ART1 or ART3 or ART5

30. MAR07627, EC 3.2.2.5
   H2O + NADP+ => ADP-ribose-2-phosphate + H+ + nicotinamide  (cytosol)
   Genes: CD38 or BST1 Closed in the default model.

31. MAR08788, EC 3.2.2.5
   H2O + NADP+ => ADP-ribose-2-phosphate + H+ + nicotinamide  (extracellular)
   Genes: CD38 or BST1

32. MAR08790, EC 2.7.7.1
   ATP + H+ + nicotinamide D-ribonucleotide => NAD+ + PPi  (nucleus)
   Genes: NMNAT1 Closed in the default model.